One subsystem of AGORA2 Escherichia coli P0305260 4, a genome-scale metabolic model of Escherichia coli P0305260 4, version 2.01: 17 reactions and 15 genes.

- D-Fructose 1-phosphate <-> Dihydroxyacetone phosphate + D-Glyceraldehyde in the cytosol. D-Fructose 1-Phosphate D-Glyceraldehyde-3-Phosphate-Lyase (EC 4.1.2.13), encoded by ECP03052604_RS15475.
- L-Fuculose 1-phosphate <-> Dihydroxyacetone phosphate + (S)-lactaldehyde in the cytosol. L-fuculose 1-phosphate aldolase (EC 4.1.2.17), encoded by ECP03052604_RS14595.
- L-Rhamnulose 1-phosphate <-> Dihydroxyacetone phosphate + (S)-lactaldehyde in the cytosol. Rhamnulose-1-phosphate aldolase (EC 4.1.2.19), encoded by ECP03052604_RS20980.
- L-fucose <-> L-fuculose in the cytosol. L-fucose isomerase (EC 5.3.1.25), encoded by ECP03052604_RS14605.
- ATP + L-fuculose -> ADP + L-Fuculose 1-phosphate + H+ in the cytosol. L-fuculokinase (EC 2.7.1.51), encoded by ECP03052604_RS14610.
- ATP + D-Mannose -> ADP + H+ + D-Mannose 6-phosphate in the cytosol. Hexokinase (D-Mannose:ATP) (EC 2.7.1.1, 2.7.1.7), no gene assigned.
- D-Mannose 6-phosphate <-> D-Fructose 6-phosphate in the cytosol. Mannose-6-Phosphate Isomerase (EC 5.3.1.8), encoded by ECP03052604_RS08345 or ECP03052604_RS10890.
- D-Mannitol 1-phosphate + NAD+ <-> D-Fructose 6-phosphate + H+ + NADH in the cytosol. mannitol-1-phosphate 5-dehydrogenase (EC 1.1.1.17), encoded by ECP03052604_RS19475.
- NAD+ + D-Sorbitol 6-phosphate <-> D-Fructose 6-phosphate + H+ + NADH in the cytosol. sorbitol-6-phosphate dehydrogenase (EC 1.1.1.140), encoded by ECP03052604_RS14105.
- D-Mannose 1-phosphate <-> D-Mannose 6-phosphate in the cytosol. Phosphomannomutase (EC 5.4.2.8), encoded by ECP03052604_RS10885.
- GDP + H+ + D-Mannose 1-phosphate -> GDP-alpha-D-mannose(2-) + phosphate in the cytosol. Mannose-1-Phosphate Guanylyltransferase (GDP) (EC 2.7.7.22), encoded by ECP03052604_RS10890.
- GDP-alpha-D-mannose(2-) -> GDP-4-dehydro-6-deoxy-alpha-D-mannose(2-) + H2O in the cytosol. GDP-D-Mannose Dehydratase (EC 4.2.1.47), encoded by ECP03052604_RS10910.
- GDP-4-dehydro-6-deoxy-alpha-D-mannose(2-) + H+ + NADPH -> GDP-L-fucose(2-) + NADP+ in the cytosol. GDP-L-Fucose Synthase (EC 1.1.1.271), encoded by ECP03052604_RS10905.
- H2O + mannotriose (beta-1,4) <-> D-Galactose + Melibiose in the cytosol. Alpha-galactosidase (EC 3.2.1.22), encoded by ECP03052604_RS22200.
- L-Rhamnose <-> L-Rhamnulose in the cytosol. L-rhamnose isomerase (EC 5.3.1.14), encoded by ECP03052604_RS20985.
- D-glucose <-> D-Fructose in the cytosol. xylose isomerase (EC 5.3.1.5), encoded by ECP03052604_RS18875.
- ATP + D-Fructose -> ADP + D-Fructose 6-phosphate + H+ in the cytosol. Hexokinase (D-Fructose:ATP) (EC 2.7.1.1, 2.7.1.4), no gene assigned.

Subsystem: Fructose and mannose metabolism